One subsystem of Gut microbiome atlas model msp_0390, a genome-scale metabolic model of Bacteroides sp. CAG:1076 (metagenomic species pangenome msp_0390): 8 reactions.
The model file names no subsystems; reactions are grouped by the subsystem or pathway that their identifiers have in BiGG, VMH, KEGG or MetaCyc, so a group may be only a fragment of its pathway.

1. Butanoyl-CoA:orthophosphate butanoyltransferase, EC 2.3.1.19
   Phosphate + H+ + Butyryl-CoA <-> CoA + Butanoylphosphate  (cytosol)

2. ATP:butyrate 1-phosphotransferase, EC 2.7.2.7
   ADP + Butanoylphosphate -> ATP + H+ + Butyrate  (cytosol)

3. 4-Hydroxybutanoate:NAD+ oxidoreductase, EC 1.1.1.61
   NADH + H+ + 4-Oxobutanoate -> NAD + 4-Hydroxybutanoate  (cytosol)

4. acetyl-CoA: 4-hydroxybutanoate CoA transferase, EC 2.8.3.-
   Acetyl-CoA + 4-Hydroxybutanoate <-> Acetate + 4-Hydroxybutyryl-CoA  (cytosol)

5. 4-hydroxybutyryl-CoA dehydratase, EC 4.2.1.120
   4-Hydroxybutyryl-CoA <-> H2O + 3-Butenoyl-CoA  (cytosol)

6. Vinylacetyl-CoA delta3-delta2-isomerase, EC 5.3.3.3
   3-Butenoyl-CoA <-> Crotonyl-CoA  (cytosol)

7. (R,R)-Butane-2,3-diol:NAD+ oxidoreductase, EC 1.1.1.4
   NAD + BDOH <-> NADH + H+ + ACTN  (cytosol)

8. (S,S)-Butane-2,3-diol:NAD+ oxidoreductase, EC 1.1.1.76
   NADH + H+ + ACTN -> NAD + (S,S)-2,3-Butanediol  (cytosol)

Subsystem: Butanoate metabolism